TBepi3207_SEED_model (celawson87/reverseEcology): genome-scale metabolic model of an organism or community that the file does not name
File TBepi3207.xml in the GitHub repository celawson87/reverseEcology.

The model has 659 reactions, 827 metabolites and 394 genes. Metabolites by compartment: cytosol_0 729, extracellular_0 98.
The model file names no subsystems; reactions are grouped by the subsystem or pathway that their identifiers have in BiGG, VMH, KEGG or MetaCyc, so a group may be only a fragment of its pathway.

Subsystems (reactions, genes):
- Reactions with no subsystem: 180, 131
- Transport: 54, 45
- Exchange and demand reactions: 49, 0
- Purine metabolism: 36, 18
- Fatty acid biosynthesis: 24, 6
- Pyrimidine metabolism: 23, 21
- Phenylalanine, tyrosine and tryptophan biosynthesis: 16, 15
- Glycine, serine and threonine metabolism: 15, 17
- Histidine metabolism: 15, 17
- Glycolysis / Gluconeogenesis: 13, 18
- Cysteine and methionine metabolism: 12, 11
- Arginine and proline metabolism: 12, 12
- Valine, leucine and isoleucine degradation: 11, 4
- Nicotinate and nicotinamide metabolism: 10, 10
- Pentose phosphate pathway: 10, 10
- Pantothenate and CoA biosynthesis: 10, 7
- Pentose and glucuronate interconversions: 9, 8
- Alanine, aspartate and glutamate metabolism: 9, 9
- Citrate cycle (TCA cycle): 9, 7
- Terpenoid backbone biosynthesis: 9, 5
- Valine, leucine and isoleucine biosynthesis: 9, 6
- Porphyrin and chlorophyll metabolism: 9, 8
- Riboflavin metabolism: 8, 5
- Folate biosynthesis: 7, 4
- Ubiquinone and other terpenoid-quinone biosynthesis: 6, 6
- Fatty acid elongation: 6, 2
- One carbon pool by folate: 5, 4
- Peptidoglycan biosynthesis: 5, 3
- Fructose and mannose metabolism: 5, 6
- Lysine biosynthesis: 4, 3
- Glycerophospholipid metabolism: 4, 2
- Galactose metabolism: 4, 5
- Amino sugar and nucleotide sugar metabolism: 4, 4
- Tyrosine metabolism: 4, 3
- Carotenoid biosynthesis: 3, 1
- D-Glutamine and D-glutamate metabolism: 3, 3
- Pyruvate metabolism: 3, 5
- Propanoate metabolism: 3, 1
- Starch and sucrose metabolism: 3, 2
- Phenylalanine metabolism: 2, 2
- Methane metabolism: 2, 2
- Inositol phosphate metabolism: 2, 1
- beta-Alanine metabolism: 2, 2
- Glyoxylate and dicarboxylate metabolism: 2, 2
- Carbon fixation in photosynthetic organisms: 2, 2
- Vitamin B6 metabolism: 2, 1
- Tryptophan metabolism: 2, 2
- Glycerolipid metabolism: 2, 6
- Nitrogen metabolism: 2, 1
- Streptomycin biosynthesis: 1, 1
- Thiamine metabolism: 1, 1
- pentose phosphate pathway (oxidative branch) I: 1, 1
- superpathway of chorismate metabolism: 1, 1
- D-Alanine metabolism: 1, 1
- ophiobolin F biosynthesis: 1, 1
- Glutathione metabolism: 1, 4
- ATP biosynthesis: 1, 6
- sedoheptulose bisphosphate bypass: 1, 1
- Fatty Acid Degradation: 1, 2
- aerobic respiration I (cytochrome c): 1, 1
- superpathway of histidine, purine, and pyrimidine biosynthesis: 1, 2
- Biotin metabolism: 1, 1
- enterobacterial common antigen biosynthesis: 1, 2
- rubber biosynthesis: 1, 1
- aminopropanol phosphate biosynthesis II: 1, 0
- Tropane, piperidine and pyridine alkaloid biosynthesis: 1, 0
- Lysine degradation: 1, 0

Biomass reaction GramNegativeBiomass auto biomass: 0.010648 Dianteisoheptadecanoylphosphatidylglycerol + 0.00309647 FAD + 0.00309647 2-Demethylmenaquinone 8 + 0.241799 L-Isoleucine + 0.50987 Glycine + 0.010648 Diisoheptadecanoylphosphatidylethanolamine + 0.00309647 NADP + 0.427934 L-Alanine + Protein biosynthesis + 0.0761465 L-Cysteine + 0.010648 Diisoheptadecanoylphosphatidylglycerol + 0.00309647 Zn2+ + 0.0250106 core oligosaccharide lipid A + 35.5403 H2O + 0.127801 L-Methionine + 0.154519 L-Phenylalanine + 0.015161 dGTP + 0.0250106 Peptidoglycan polymer (n subunits) + 0.120677 L-Tyrosine + 0.00309647 CoA + 0.010648 Dianteisoheptadecanoylphosphatidylethanolamine + 0.00309647 Siroheme + 0.135407 GTP + 0.00309647 Cl- + 0.00309647 5-Methyltetrahydrofolate + 0.184355 L-Proline + 0.0908319 UTP + 0.00309647 Tetrahydrofolate + 0.00309647 Cu2+ + 0.352233 L-Valine + 0.010648 Stearoylcardiolipin (B. subtilis) + 0.00309647 10-Formyltetrahydrofolate + 0.375389 L-Leucine + 0.00309647 Spermidine + 0.00309647 Mn2+ + 0.00309647 Mg + 0.200831 L-Aspartate + 0.211073 L-Threonine + 0.285438 L-Lysine + 0.00309647 Putrescine + 0.00309647 Sulfate + 0.010648 Phosphatidylglycerol dioctadecanoyl + 0.010648 Isoheptadecanoylcardiolipin (B. subtilis) + 0.0792636 L-Histidine + 0.0472019 L-Tryptophan + RNA transcription + 0.00309647 TPP + 0.200831 L-Asparagine + 0.0250106 Bactoprenyl diphosphate + 0.179456 L-Serine + 0.219088 L-Glutamine + DNA replication + 0.00309647 Riboflavin + 0.00309647 Ca2+ + 0.015161 dCTP + 0.00309647 Fe2+ + 0.010648 Anteisoheptadecanoylcardiolipin (B. subtilis) + 0.00309647 GSH + 0.00309647 Pyridoxal phosphate + 0.00309647 NAD + 0.00309647 Calomide + 0.00309647 Menaquinone 8 + 0.0168812 TTP + 0.00309647 Co2+ + 0.00309647 K+ + 0.0168812 dATP + 0.00309647 Ubiquinone-8 + 40.1102 ATP + 0.00309647 fe3 + 0.00309647 ACP + 0.00309647 S-Adenosyl-L-methionine + 0.0841036 CTP + 0.010648 phosphatidylethanolamine dioctadecanoyl + 0.246697 L-Arginine + 0.00309647 Heme + 0.219088 L-Glutamate => 40 ADP + 0.0250106 Peptidoglycan polymer (n-1 subunits) + 0.00309647 Dimethylbenzimidazole + 40 H+ + 0.00309647 Cobinamide + 0.00309647 apo-ACP + Biomass + 0.484603 PPi + 39.9969 Phosphate